Mergem of new_model translated to metanetx (mergem v1.1.0) (natJimenez/eukaryo_methods): Sesquiterpenoid and triterpenoid biosynthesis
Organism: an organism or community that the file does not name
6 reactions and 6 genes.
The model file names no subsystems; reactions are grouped by the subsystem or pathway that their identifiers have in BiGG, VMH, KEGG or MetaCyc, so a group may be only a fragment of its pathway.

- Pentalenene + 2 Nadph + 2 O2 + 2 H+ ⇌ Pentalen-13-Al + 3 H2O + 2 Nadp in the cytosol. Pentalenene,Nadph:Oxygen 13-Oxidoreductase, encoded by sci:B446_29700 or sbh:SBI_09680.
- Epi-Isozizaene + Nadph + O2 + H+ ⇌ (5S)-Albaflavenol + H2O + Nadp in the cytosol. (+)-Epi-Isozizaene,Nadph:Oxygen Oxidoreductase (5S-Hydroxylating), encoded by strt:A8713_21095 or sast:CD934_10765 or strd:NI25_13050 or sdx:C4B68_13425.
- Nadph + O2 + H+ + (5S)-Albaflavenol ⇌ Albaflavenone + 2 H2O + Nadp in the cytosol. (5S)-Albaflavenol,Nadph:Oxygen 5-Oxidoreductase, encoded by strt:A8713_21095 or sast:CD934_10765 or strd:NI25_13050 or sdx:C4B68_13425.
- Nadph + O2 + H+ + (5R)-Albaflavenol ⇌ 2 H2O + Nadp + Albaflavenone in the cytosol. (5R)-Albaflavenol,Nadph:Oxygen 5-Oxidoreductase, encoded by strt:A8713_21095 or sast:CD934_10765 or strd:NI25_13050 or sdx:C4B68_13425.
- Nadph + O2 + H+ + Epi-Isozizaene ⇌ (5R)-Albaflavenol + H2O + Nadp in the cytosol. (+)-Epi-Isozizaene,Nadph:Oxygen Oxidoreductase (5R-Hydroxylating), encoded by strt:A8713_21095 or sast:CD934_10765 or strd:NI25_13050 or sdx:C4B68_13425.
- Farnesyldiphosphate → Beta-Farnesene + Ppi + H+ in the cytosol. (2E,6E)-Farnesyl-Diphosphate Diphosphate-Lyase [(E)-Beta-Farnesene-Forming], encoded by strt:A8713_21095 or sast:CD934_10765 or strd:NI25_13050 or sdx:C4B68_13425.